One subsystem of BiGGr 562_54942, a genome-scale metabolic model of Escherichia coli (genome 562.54942): 128 reactions and 84 genes.
The model file names no subsystems; reactions are grouped by the subsystem or pathway that their identifiers have in BiGG, VMH, KEGG or MetaCyc, so a group may be only a fragment of its pathway.

1. Ap5A hydrolase, EC 3.6.1.61
   P(1),P(5)-bis(5'-adenosyl) pentaphosphate(5-) + water → ADP(3-) + ATP(4-) + 2 hydron  (cytosol)
   Genes: ECAGCDON_00046

2. nucleoside-diphosphate kinase (ATP:dGDP), EC 2.7.4.6
   ATP(4-) + dGDP(3-) ⇌ ADP(3-) + dGTP(4-)  (cytosol)
   Genes: ECAGCDON_00373 or ECAGCDON_02441

3. nucleoside-diphosphate kinase (ATP:dUDP), EC 2.7.4.6
   ATP(4-) + dUDP(3-) ⇌ ADP(3-) + dUTP(4-)  (cytosol)
   Genes: ECAGCDON_00373 or ECAGCDON_02441

4. nucleoside-diphosphate kinase (ATP:dADP), EC 2.7.4.6
   ATP(4-) + dADP(3-) ⇌ ADP(3-) + dATP(4-)  (cytosol)
   Genes: ECAGCDON_00373 or ECAGCDON_02441

5. adentylate kinase (ITP)
   adenosine 5'-monophosphate(2-) + ITP(4-) ⇌ ADP(3-) + IDP(3-)  (cytosol)
   Genes: ECAGCDON_00373

6. UMP kinase, EC 2.7.4.14, 2.7.4.22, 2.7.4.4
   ATP(4-) + uridine 5'-monophosphate(2-) ⇌ ADP(3-) + UDP(3-)  (cytosol)
   Genes: ECAGCDON_00811 or ECAGCDON_00163

7. nucleoside-diphosphate kinase (ATP:dCDP), EC 2.7.4.6
   ATP(4-) + dCDP(3-) ⇌ ADP(3-) + dCTP(4-)  (cytosol)
   Genes: ECAGCDON_00373 or ECAGCDON_02441

8. adenylate kinase, EC 2.7.4.3
   adenosine 5'-monophosphate(2-) + ATP(4-) ⇌ 2 ADP(3-)  (cytosol)
   Genes: ECAGCDON_00373

9. nucleoside-diphosphate kinase (ATP:UDP), EC 2.7.4.6
   ATP(4-) + UDP(3-) ⇌ ADP(3-) + UTP(4-)  (cytosol)
   Genes: ECAGCDON_00373 or ECAGCDON_02441

10. nucleoside-diphosphate kinase (ATP:CDP), EC 2.7.4.6
   ATP(4-) + CDP(3-) ⇌ ADP(3-) + CTP(4-)  (cytosol)
   Genes: ECAGCDON_02441 or ECAGCDON_00373

11. nucleoside-diphosphate kinase (ATP:dTDP), EC 2.7.4.6
   ATP(4-) + dTDP(3-) ⇌ ADP(3-) + dTTP(4-)  (cytosol)
   Genes: ECAGCDON_00373 or ECAGCDON_02441

12. deoxyguanylate kinase (dGMP:ATP), EC 2.7.4.12, 2.7.4.13, 2.7.4.8
   ATP(4-) + 2'-deoxyguanosine 5'-monophosphate(2-) ⇌ ADP(3-) + dGDP(3-)  (cytosol)
   Genes: ECAGCDON_03565

13. dTMP kinase, EC 2.7.4.12, 2.7.4.13, 2.7.4.9
   ATP(4-) + dTMP(2-) ⇌ ADP(3-) + dTDP(3-)  (cytosol)
   Genes: ECAGCDON_00998

14. nucleoside-diphosphate kinase (ATP:GDP), EC 2.7.4.6
   ATP(4-) + GDP(3-) ⇌ ADP(3-) + GTP(4-)  (cytosol)
   Genes: ECAGCDON_00373 or ECAGCDON_02441

15. adentylate kinase (GTP), EC 2.7.4.10, 2.7.4.4
   adenosine 5'-monophosphate(2-) + GTP(4-) ⇌ ADP(3-) + GDP(3-)  (cytosol)
   Genes: ECAGCDON_00373

16. cytidylate kinase (CMP), EC 2.7.4.14, 2.7.4.25
   ATP(4-) + cytidine 5'-monophosphate(2-) ⇌ ADP(3-) + CDP(3-)  (cytosol)
   Genes: ECAGCDON_00811

17. cytidylate kinase (dCMP), EC 2.7.4.13, 2.7.4.14, 2.7.4.25
   ATP(4-) + 2'-deoxycytosine 5'-monophosphate(2-) ⇌ ADP(3-) + dCDP(3-)  (cytosol)
   Genes: ECAGCDON_00811

18. guanylate kinase (GMP:ATP), EC 2.7.4.8
   ATP(4-) + guanosine 5'-monophosphate(2-) ⇌ ADP(3-) + GDP(3-)  (cytosol)
   Genes: ECAGCDON_03565

19. deoxyadenylate kinase, EC 2.7.4.11, 2.7.4.13, 2.7.4.3
   ATP(4-) + 2'-deoxyadenosine 5'-monophosphate(2-) ⇌ ADP(3-) + dADP(3-)  (cytosol)
   Genes: ECAGCDON_00373

20. nucleoside-diphosphatase (GDP), EC 3.6.1.42, 3.6.1.5, 3.6.1.6
   GDP(3-) + water → guanosine 5'-monophosphate(2-) + hydron + hydrogenphosphate  (cytosol)
   Genes: ECAGCDON_01034 or ECAGCDON_03531

21. 5'-nucleotidase (GMP), EC 3.1.3.5
   guanosine 5'-monophosphate(2-) + water → guanosine + hydrogenphosphate  (cytosol)
   Genes: ECAGCDON_02662 or ECAGCDON_03308 or ECAGCDON_02278 or ECAGCDON_00574

22. purine-nucleoside phosphorylase (Guanosine), EC 2.4.2.1, 2.4.2.15
   guanosine + hydrogenphosphate ⇌ guanine + alpha-D-ribose 1-phosphate(2-)  (cytosol)
   Genes: ECAGCDON_02326 or ECAGCDON_04317

23. guanine phosphoribosyltransferase, EC 2.4.2.22, 2.4.2.7, 2.4.2.8
   guanine + 5-O-phosphonato-alpha-D-ribofuranosyl diphosphate(5-) → guanosine 5'-monophosphate(2-) + diphosphate(3-)  (cytosol)
   Genes: ECAGCDON_00118 or ECAGCDON_00234

24. nicotinate-nucleotide adenylyltransferase, EC 2.7.7.1, 2.7.7.18
   ATP(4-) + hydron + nicotinate D-ribonucleotide(2-) ⇌ deamido-NAD(2-) + diphosphate(3-)  (cytosol)
   Genes: ECAGCDON_00542

25. purine-nucleoside phosphorylase (Deoxyguanosine), EC 2.4.2.1, 2.4.2.4
   2'-deoxyguanosine + hydrogenphosphate ⇌ 2-deoxy-alpha-D-ribose 1-phosphate(2-) + guanine  (cytosol)
   Genes: ECAGCDON_02326 or ECAGCDON_04317

26. thymidine phosphorylase, EC 2.4.2.2, 2.4.2.4
   hydrogenphosphate + thymidine ⇌ 2-deoxy-alpha-D-ribose 1-phosphate(2-) + thymine  (cytosol)
   Genes: ECAGCDON_04315

27. purine-nucleoside phosphorylase (Deoxyinosine), EC 2.4.2.1, 2.4.2.4
   2'-deoxyinosine + hydrogenphosphate ⇌ 2-deoxy-alpha-D-ribose 1-phosphate(2-) + hypoxanthine  (cytosol)
   Genes: ECAGCDON_04317 or ECAGCDON_02326

28. hypoxanthine phosphoribosyltransferase (Hypoxanthine), EC 2.4.2.8
   hypoxanthine + 5-O-phosphonato-alpha-D-ribofuranosyl diphosphate(5-) → IMP(2-) + diphosphate(3-)  (cytosol)
   Genes: ECAGCDON_00234 or ECAGCDON_00118

29. 5'-nucleotidase (IMP), EC 3.1.3.5, 3.1.3.99
   water + IMP(2-) → inosine + hydrogenphosphate  (cytosol)
   Genes: ECAGCDON_02662 or ECAGCDON_03308

30. purine-nucleoside phosphorylase (Inosine), EC 2.4.2.1, 2.4.2.15
   inosine + hydrogenphosphate ⇌ hypoxanthine + alpha-D-ribose 1-phosphate(2-)  (cytosol)
   Genes: ECAGCDON_02326 or ECAGCDON_04317

31. hypoxanthine dehydrogenase, EC 1.17.1.4
   water + hypoxanthine + NAD(1-) → hydron + NADH(2-) + 7H-xanthine  (cytosol)
   Genes: ECAGCDON_02785 and ECAGCDON_02786 and ECAGCDON_02787

32. Adenosine deaminase, EC 3.5.4.4
   adenosine + water + hydron → inosine + ammonium  (cytosol)
   Genes: ECAGCDON_01534

33. insosine kinase, EC 2.7.1.73
   ATP(4-) + inosine → ADP(3-) + hydron + IMP(2-)  (cytosol)
   Genes: ECAGCDON_00376

34. Deoxyadenosine deaminase, EC 3.5.4.4
   2'-deoxyadenosine + water + hydron → 2'-deoxyinosine + ammonium  (cytosol)
   Genes: ECAGCDON_01534

35. adenine deaminase, EC 3.5.4.2
   adenine + water + hydron → hypoxanthine + ammonium  (cytosol)
   Genes: ECAGCDON_03584

36. cytidine deaminase, EC 3.5.4.5
   cytidine + water + hydron → ammonium + uridine  (cytosol)
   Genes: ECAGCDON_02057

37. pyrimidine-nucleoside phosphorylase (uracil), EC 2.4.2.2, 2.4.2.3
   hydrogenphosphate + uridine ⇌ alpha-D-ribose 1-phosphate(2-) + uracil  (cytosol)
   Genes: ECAGCDON_03749

38. purine-nucleoside phosphorylase (Adenosine), EC 2.4.2.1
   adenosine + hydrogenphosphate ⇌ adenine + alpha-D-ribose 1-phosphate(2-)  (cytosol)
   Genes: ECAGCDON_04317

39. adenine phosphoribosyltransferase, EC 2.4.2.7, 2.4.2.8
   adenine + 5-O-phosphonato-alpha-D-ribofuranosyl diphosphate(5-) → adenosine 5'-monophosphate(2-) + diphosphate(3-)  (cytosol)
   Genes: ECAGCDON_00368

40. 5'-nucleotidase (AMP), EC 3.1.3.5
   adenosine 5'-monophosphate(2-) + water → adenosine + hydrogenphosphate  (cytosol)
   Genes: ECAGCDON_02662 or ECAGCDON_02278 or ECAGCDON_03308 or ECAGCDON_00574

41. adenosine kinase, EC 2.7.1.20, 2.7.1.74
   adenosine + ATP(4-) → ADP(3-) + adenosine 5'-monophosphate(2-) + hydron  (cytosol)
   Genes: ECAGCDON_00373

42. AMP nucleosidase, EC 3.2.2.4
   adenosine 5'-monophosphate(2-) + water → adenine + D-ribofuranose 5-phosphate(2-)  (cytosol)
   Genes: ECAGCDON_01894

43. deoxycytidine deaminase, EC 3.5.4.5
   2'-deoxycytidine + water + hydron → 2'-deoxyuridine + ammonium  (cytosol)
   Genes: ECAGCDON_02057

44. deoxyuridine kinase (ATP:Deoxyuridine), EC 2.7.1.145, 2.7.1.21
   ATP(4-) + 2'-deoxyuridine → ADP(3-) + dUMP(2-) + hydron  (cytosol)
   Genes: ECAGCDON_01141

45. thymidylate synthase, EC 2.1.1.45
   dUMP(2-) + (6R)-5,10-methylenetetrahydrofolate(2-) → dihydrofolate(2-) + dTMP(2-)  (cytosol)
   Genes: ECAGCDON_02745

46. 5'-nucleotidase (dTMP), EC 3.1.3.35, 3.1.3.5, 3.1.3.89
   dTMP(2-) + water → hydrogenphosphate + thymidine  (cytosol)
   Genes: ECAGCDON_02662 or ECAGCDON_04306 or ECAGCDON_02209 or ECAGCDON_02278

47. thymidine kinase (ATP:thymidine), EC 2.7.1.145, 2.7.1.21
   ATP(4-) + thymidine → ADP(3-) + dTMP(2-) + hydron  (cytosol)
   Genes: ECAGCDON_01141

48. dCTP deaminase, EC 3.5.4.13
   dCTP(4-) + water + hydron → dUTP(4-) + ammonium  (cytosol)
   Genes: ECAGCDON_01979

49. dUTP diphosphatase, EC 3.6.1.-, 3.6.1.23, 3.6.1.9
   dUTP(4-) + water → dUMP(2-) + hydron + diphosphate(3-)  (cytosol)
   Genes: ECAGCDON_03557 or ECAGCDON_02167

50. 5'-nucleotidase (dUMP), EC 3.1.3.5, 3.1.3.89
   dUMP(2-) + water → 2'-deoxyuridine + hydrogenphosphate  (cytosol)
   Genes: ECAGCDON_02662 or ECAGCDON_04306 or ECAGCDON_02209 or ECAGCDON_02278

51. dihydrouracil dehydrogenase (NAD), EC 1.3.1.1
   5,6-dihydrouracil + NAD(1-) ⇌ hydron + NADH(2-) + uracil  (cytosol)
   Genes: ECAGCDON_02061 and ECAGCDON_02060

52. 3-aminoacrylate hydrolase, EC 3.5.1.-
   (Z)-3-aminoacrylate + water + hydron → 3-oxopropanoate + ammonium  (cytosol)
   Genes: ECAGCDON_00912

53. malonic semialdehyde reductase, EC 1.1.1.-, 1.1.1.298
   hydron + 3-oxopropanoate + NADPH(4-) → 3-hydroxypropionate + NADP(3-)  (cytosol)
   Genes: ECAGCDON_00911 or ECAGCDON_01450

54. Pyruvate Kinase (Anaerobic, CTP forming), EC 2.7.1.40
   CDP(3-) + hydron + phosphonatoenolpyruvate → CTP(4-) + pyruvate  (cytosol)
   Genes: ECAGCDON_01770

55. Nucleoside triphosphate pyrophosphorylase (ctp), EC 3.6.1.65, 3.6.1.8, 3.6.1.9
   CTP(4-) + water → cytidine 5'-monophosphate(2-) + hydron + diphosphate(3-)  (cytosol)
   Genes: ECAGCDON_01673 or ECAGCDON_02699

56. 5'-nucleotidase (CMP), EC 3.1.3.5, 3.1.3.91
   cytidine 5'-monophosphate(2-) + water → cytidine + hydrogenphosphate  (cytosol)
   Genes: ECAGCDON_02662 or ECAGCDON_00574

57. cytidine kinase (ATP), EC 2.7.1.213, 2.7.1.48
   ATP(4-) + cytidine → ADP(3-) + cytidine 5'-monophosphate(2-) + hydron  (cytosol)
   Genes: ECAGCDON_01980

58. CMP nucleosidase, EC 3.2.2.10
   cytidine 5'-monophosphate(2-) + water → cytosine + D-ribofuranose 5-phosphate(2-)  (cytosol)

59. Cytosine deaminase, EC 3.5.4.1
   cytosine + water + hydron → ammonium + uracil  (cytosol)
   Genes: GAP

60. uracil phosphoribosyltransferase, EC 2.4.2.9
   5-O-phosphonato-alpha-D-ribofuranosyl diphosphate(5-) + uracil → diphosphate(3-) + uridine 5'-monophosphate(2-)  (cytosol)
   Genes: ECAGCDON_02420

61. 5'-nucleotidase (UMP), EC 3.1.3.5
   water + uridine 5'-monophosphate(2-) → hydrogenphosphate + uridine  (cytosol)
   Genes: ECAGCDON_02662 or ECAGCDON_04306 or ECAGCDON_00574

62. uridine kinase (GTP:Uridine), EC 2.7.1.48
   GTP(4-) + uridine → GDP(3-) + hydron + uridine 5'-monophosphate(2-)  (cytosol)
   Genes: ECAGCDON_01980

63. Pyruvate Kinase (Anaerobic, GTP forming), EC 2.7.1.40
   GDP(3-) + hydron + phosphonatoenolpyruvate → GTP(4-) + pyruvate  (cytosol)
   Genes: ECAGCDON_01770

64. Nucleoside triphosphate tripolyhydrolase
   GTP(4-) + water → guanosine + triphosphate(4-)  (cytosol)
   Genes: ECAGCDON_00153

65. guanosine kinase, EC 2.7.1.73
   ATP(4-) + guanosine → ADP(3-) + guanosine 5'-monophosphate(2-) + hydron  (cytosol)
   Genes: ECAGCDON_00376

66. Ap4A synthetase, EC 2.7.7
   2 ATP(4-) + hydron → P(1),P(4)-bis(5'-adenosyl) tetraphosphate(4-) + diphosphate(3-)  (cytosol)
   Genes: ECAGCDON_04056

67. Ap4A hydrolase, EC 3.6.1.41
   P(1),P(4)-bis(5'-adenosyl) tetraphosphate(4-) + water → 2 ADP(3-) + 2 hydron  (cytosol)
   Genes: ECAGCDON_00046

68. Pyruvate Kinase (Anaerobic, UTP forming), EC 2.7.1.40
   hydron + phosphonatoenolpyruvate + UDP(3-) → pyruvate + UTP(4-)  (cytosol)
   Genes: ECAGCDON_01770

69. Nucleoside triphosphate pyrophosphorylase (utp), EC 3.6.1.8, 3.6.1.9
   water + UTP(4-) → hydron + diphosphate(3-) + uridine 5'-monophosphate(2-)  (cytosol)
   Genes: ECAGCDON_02699 or ECAGCDON_03155

70. Pyruvate Kinase (Anaerobic, dTTP forming)
   dTDP(3-) + hydron + phosphonatoenolpyruvate → dTTP(4-) + pyruvate  (cytosol)
   Genes: ECAGCDON_01770

71. Nucleoside triphosphate pyrophosphorylase (dttp), EC 3.6.1.19, 3.6.1.9
   dTTP(4-) + water → dTMP(2-) + hydron + diphosphate(3-)  (cytosol)
   Genes: ECAGCDON_02699 or ECAGCDON_02167 or ECAGCDON_03155

72. pyrimidine oxygenase
   hydron + NADH(2-) + dioxygen + uracil → NAD(1-) + ureidoperacrylic acid  (cytosol)
   Genes: ECAGCDON_00910 and ECAGCDON_00915

73. xanthine dehydrogenase, EC 1.17.1.4
   water + NAD(1-) + 7H-xanthine → hydron + NADH(2-) + 7H-purine-2,6,8-triol  (cytosol)
   Genes: ECAGCDON_02785 and ECAGCDON_02786 and ECAGCDON_02787

74. dATP amine hydrolysis (spontaneous)
   dATP(4-) + water + hydron → dITP(4-) + ammonium  (cytosol)
   Genes: none (spontaneous)

75. Nucleoside triphosphate pyrophosphorylase (ditp), EC 3.6.1.-, 3.6.1.66
   dITP(4-) + water → 2'-deoxyinosine 5'-phosphate(2-) + hydron + diphosphate(3-)  (cytosol)
   Genes: ECAGCDON_02869

76. 5'-nucleotidase (dIMP)
   2'-deoxyinosine 5'-phosphate(2-) + water → 2'-deoxyinosine + hydrogenphosphate  (cytosol)
   Genes: ECAGCDON_02662 or ECAGCDON_02209 or ECAGCDON_03308 or ECAGCDON_02278

77. ATP amine hydrolysis (spontaneous), EC 3.5.4.17, 3.5.4.18
   ATP(4-) + water + hydron → ITP(4-) + ammonium  (cytosol)
   Genes: none (spontaneous)

78. nucleoside-triphosphatase (ITP), EC 3.6.1, 3.6.1.5
   water + ITP(4-) → hydron + IDP(3-) + hydrogenphosphate  (cytosol)
   Genes: ECAGCDON_04090 or ECAGCDON_04328

79. GTP amine hydrolysis (spontaneous)
   GTP(4-) + water + hydron → ammonium + XTP(4-)  (cytosol)
   Genes: none (spontaneous)

80. nucleoside-triphosphatase (XTP), EC 3.6.1
   water + XTP(4-) → hydron + hydrogenphosphate + XDP(3-)  (cytosol)
   Genes: ECAGCDON_04328

81. carbamate deaminase, EC 3.5.1.110, 4.2.1.104
   carbamate + 2 hydron → carbon dioxide + ammonium  (cytosol)
   Genes: none (spontaneous)

82. nucleoside-triphosphatase (dITP)
   dITP(4-) + water → 2'-deoxyinosine 5'-diphosphate(3-) + hydron + hydrogenphosphate  (cytosol)
   Genes: ECAGCDON_04328

83. peroxyaminoacrylate reductase
   NADH(2-) + (Z)-3-aminoperacrylic acid → (Z)-3-aminoacrylate + water + NAD(1-)  (cytosol)
   Genes: ECAGCDON_00913

84. peroxyureidoacrylate hydrolase, EC 3.5.1.110
   water + ureidoperacrylic acid → carbamate + hydron + (Z)-3-aminoperacrylic acid  (cytosol)
   Genes: ECAGCDON_00914

85. nucleoside-triphosphatase (GTP), EC 3.6.1.15, 3.6.1.5, 3.6.5.1
   GTP(4-) + water → GDP(3-) + hydron + hydrogenphosphate  (cytosol)
   Genes: ECAGCDON_04090 or ECAGCDON_04283 or ECAGCDON_02644 or ECAGCDON_02836 or ECAGCDON_02088 or ECAGCDON_03506 or ECAGCDON_04102

86. diguanylate cyclase
   2 GTP(4-) → c-di-GMP(2-) + 2 diphosphate(3-)  (cytosol)
   Genes: ECAGCDON_01252 or ECAGCDON_01707 or ECAGCDON_01446 or ECAGCDON_00929 or ECAGCDON_01401 or (ECAGCDON_01981 and ECAGCDON_00286 and ECAGCDON_01867)

87. nucleoside-triphosphatase (CTP), EC 3.6.1.15, 3.6.1.5
   CTP(4-) + water → CDP(3-) + hydron + hydrogenphosphate  (cytosol)
   Genes: ECAGCDON_04090

88. nucleoside-diphosphatase (CDP), EC 3.6.1.5, 3.6.1.6
   CDP(3-) + water → cytidine 5'-monophosphate(2-) + hydron + hydrogenphosphate  (cytosol)
   Genes: ECAGCDON_03531

89. purine-nucleoside phosphorylase (Xanthosine), EC 2.4.2.-, 2.4.2.1
   hydrogenphosphate + xanthosine ⇌ alpha-D-ribose 1-phosphate(2-) + 7H-xanthine  (cytosol)
   Genes: ECAGCDON_02326

90. xanthine phosphoribosyltransferase, EC 2.4.2.22, 2.4.2.8
   5-O-phosphonato-alpha-D-ribofuranosyl diphosphate(5-) + 7H-xanthine → diphosphate(3-) + 5'-xanthylate(2-)  (cytosol)
   Genes: ECAGCDON_00234

91. 5'-nucleotidase (XMP), EC 3.1.3.5
   water + 5'-xanthylate(2-) → hydrogenphosphate + xanthosine  (cytosol)
   Genes: ECAGCDON_02662

92. Xanthosine hydrolase, EC 3.2.2.1
   water + xanthosine → D-ribofuranose + 7H-xanthine  (cytosol)
   Genes: ECAGCDON_00027

93. Inosine hydrolase, EC 3.2.2.1, 3.2.2.2, 3.2.2.8
   water + inosine → hypoxanthine + D-ribofuranose  (cytosol)
   Genes: ECAGCDON_00027

94. Nucleoside triphosphate pyrophosphorylase (dctp), EC 3.6.1.12, 3.6.1.65, 3.6.1.9
   dCTP(4-) + water → 2'-deoxycytosine 5'-monophosphate(2-) + hydron + diphosphate(3-)  (cytosol)
   Genes: ECAGCDON_02167 or ECAGCDON_02699 or ECAGCDON_01673

95. 5'-nucleotidase (dCMP), EC 3.1.3.5, 3.1.3.89
   2'-deoxycytosine 5'-monophosphate(2-) + water → 2'-deoxycytidine + hydrogenphosphate  (cytosol)
   Genes: ECAGCDON_02662 or ECAGCDON_02209 or ECAGCDON_02278

96. nucleoside-diphosphatase (UDP), EC 3.1.3.2, 3.6.1.5, 3.6.1.6
   water + UDP(3-) → hydron + hydrogenphosphate + uridine 5'-monophosphate(2-)  (cytosol)
   Genes: ECAGCDON_03531

97. Nucleoside triphosphate pyrophosphorylase (datp), EC 3.6.1.19, 3.6.1.9
   dATP(4-) + water → 2'-deoxyadenosine 5'-monophosphate(2-) + hydron + diphosphate(3-)  (cytosol)
   Genes: ECAGCDON_01781 or ECAGCDON_02699

98. 5'-nucleotidase (dAMP), EC 3.1.3.5, 3.1.3.89
   2'-deoxyadenosine 5'-monophosphate(2-) + water → 2'-deoxyadenosine + hydrogenphosphate  (cytosol)
   Genes: ECAGCDON_02662 or ECAGCDON_02209 or ECAGCDON_02278

99. Nucleoside triphosphate pyrophosphorylase (dgtp), EC 3.6.1.-, 3.6.1.19, 3.6.1.9
   dGTP(4-) + water → 2'-deoxyguanosine 5'-monophosphate(2-) + hydron + diphosphate(3-)  (cytosol)
   Genes: ECAGCDON_00094 or ECAGCDON_02699

100. 5'-nucleotidase (dGMP), EC 3.1.3.5, 3.1.3.89
   2'-deoxyguanosine 5'-monophosphate(2-) + water → 2'-deoxyguanosine + hydrogenphosphate  (cytosol)
   Genes: ECAGCDON_02662 or ECAGCDON_02209 or ECAGCDON_03308 or ECAGCDON_02278

101. Nucleoside triphosphate tripolyhydrolase, EC 3.1.5.1
   dGTP(4-) + water → 2'-deoxyguanosine + triphosphate(4-)  (cytosol)
   Genes: ECAGCDON_00153

102. Nucleoside triphosphate pyrophosphorylase (atp), EC 3.6.1.8, 3.6.1.9
   ATP(4-) + water → adenosine 5'-monophosphate(2-) + hydron + diphosphate(3-)  (cytosol)
   Genes: ECAGCDON_02699 or ECAGCDON_00806

103. adenylate cyclase, EC 4.6.1.1
   ATP(4-) → 3',5'-cyclic AMP(1-) + diphosphate(3-)  (cytosol)
   Genes: ECAGCDON_03725

104. 3',5'-cyclic-nucleotide phosphodiesterase, EC 3.1.4.17, 3.1.4.53
   3',5'-cyclic AMP(1-) + water → adenosine 5'-monophosphate(2-) + hydron  (cytosol)
   Genes: ECAGCDON_01400 or ECAGCDON_02944

105. Gp4G hydrolase
   P(1),P(4)-bis(5'-guanosyl) tetraphosphate(4-) + water → 2 GDP(3-) + 2 hydron  (cytosol)
   Genes: ECAGCDON_00046

106. nucleoside-triphosphatase (GTP) (periplasm), EC 3.6.1.15, 3.6.1.5, 3.6.5.1
   GTP(4-) + water → GDP(3-) + hydron + hydrogenphosphate  (periplasm)
   Genes: ECAGCDON_00882

107. 5'-nucleotidase (dGMP), EC 3.1.3.5, 3.1.3.89
   2'-deoxyguanosine 5'-monophosphate(2-) + water → 2'-deoxyguanosine + hydrogenphosphate  (periplasm)
   Genes: ECAGCDON_03979 or ECAGCDON_00379

108. 2',3'-cyclic-nucleotide phosphodiesterase (UMP) (periplasm), EC 3.1.4.16
   2',3'-cyclic UMP(1-) + water → 3'-UMP(2-) + hydron  (periplasm)
   Genes: ECAGCDON_04142

109. 3'-nucleotidase (UMP) (periplasm), EC 3.1.3.6
   3'-UMP(2-) + water → hydrogenphosphate + uridine  (periplasm)
   Genes: ECAGCDON_04142 or ECAGCDON_00284

110. 2',3'-cyclic-nucleotide phosphodiesterase (CMP) (periplasm), EC 3.1.4.16
   2',3'-cyclic CMP(1-) + water → 3'-CMP(2-) + hydron  (periplasm)
   Genes: ECAGCDON_04142

111. 3'-nucleotidase (CMP) (periplasm), EC 3.1.3.6
   3'-CMP(2-) + water → cytidine + hydrogenphosphate  (periplasm)
   Genes: ECAGCDON_04142 or ECAGCDON_00284 or ECAGCDON_00284

112. 2',3'-cyclic-nucleotide phosphodiesterase (GMP) (periplasm), EC 3.1.4.16
   2',3'-cyclic GMP(1-) + water → guanosine 3'-monophosphate(2-) + hydron  (periplasm)
   Genes: ECAGCDON_04142

113. 3'-nucleotidase (GMP) (periplasm), EC 3.1.3.6
   guanosine 3'-monophosphate(2-) + water → guanosine + hydrogenphosphate  (periplasm)
   Genes: ECAGCDON_04142 or ECAGCDON_00284

114. 5'-nucleotidase (XMP), EC 3.1.3.5
   water + 5'-xanthylate(2-) → hydrogenphosphate + xanthosine  (periplasm)
   Genes: ECAGCDON_03979 or ECAGCDON_00379

115. 5'-nucleotidase (dUMP), EC 3.1.3.5, 3.1.3.89
   dUMP(2-) + water → 2'-deoxyuridine + hydrogenphosphate  (periplasm)
   Genes: ECAGCDON_00379 or ECAGCDON_03979

116. 5'-nucleotidase (UMP), EC 3.1.3.5
   water + uridine 5'-monophosphate(2-) → hydrogenphosphate + uridine  (periplasm)
   Genes: ECAGCDON_03979 or ECAGCDON_00379 or ECAGCDON_00284

117. 5'-nucleotidase (dCMP), EC 3.1.3.5, 3.1.3.89
   2'-deoxycytosine 5'-monophosphate(2-) + water → 2'-deoxycytidine + hydrogenphosphate  (periplasm)
   Genes: ECAGCDON_00379 or ECAGCDON_03979

118. 5'-nucleotidase (CMP), EC 3.1.3.5, 3.1.3.91
   cytidine 5'-monophosphate(2-) + water → cytidine + hydrogenphosphate  (periplasm)
   Genes: ECAGCDON_00379 or ECAGCDON_03979 or ECAGCDON_00284

119. 5'-nucleotidase (dTMP), EC 3.1.3.35, 3.1.3.5, 3.1.3.89
   dTMP(2-) + water → hydrogenphosphate + thymidine  (periplasm)
   Genes: ECAGCDON_03979 or ECAGCDON_00379

120. 5'-nucleotidase (dAMP), EC 3.1.3.5, 3.1.3.89
   2'-deoxyadenosine 5'-monophosphate(2-) + water → 2'-deoxyadenosine + hydrogenphosphate  (periplasm)
   Genes: ECAGCDON_00379 or ECAGCDON_03979

121. 5'-nucleotidase (AMP), EC 3.1.3.5
   adenosine 5'-monophosphate(2-) + water → adenosine + hydrogenphosphate  (periplasm)
   Genes: ECAGCDON_00379 or ECAGCDON_03979 or ECAGCDON_00284

122. 5'-nucleotidase (GMP), EC 3.1.3.5
   guanosine 5'-monophosphate(2-) + water → guanosine + hydrogenphosphate  (periplasm)
   Genes: ECAGCDON_00379 or ECAGCDON_03979 or ECAGCDON_00284

123. 5'-nucleotidase (dIMP) (periplasm)
   2'-deoxyinosine 5'-phosphate(2-) + water → 2'-deoxyinosine + hydrogenphosphate  (periplasm)
   Genes: ECAGCDON_00379 or ECAGCDON_03979

124. 2',3'-cyclic-nucleotide phosphodiesterase (AMP) (periplasm), EC 3.1.4.16
   2',3'-cyclic AMP(1-) + water → 3'-AMP(2-) + hydron  (periplasm)
   Genes: ECAGCDON_04142

125. 3'-nucleotidase (AMP) (periplasm), EC 3.1.3.6
   3'-AMP(2-) + water → adenosine + hydrogenphosphate  (periplasm)
   Genes: ECAGCDON_04142 or ECAGCDON_00284

126. 5'-nucleotidase (IMP), EC 3.1.3.5, 3.1.3.99
   water + IMP(2-) → inosine + hydrogenphosphate  (periplasm)
   Genes: ECAGCDON_00379 or ECAGCDON_03979

127. 3',5'-cyclic-nucleotide phosphodiesterase, EC 3.1.4.17, 3.1.4.35
   3',5'-cyclic GMP(1-) + water → guanosine 5'-monophosphate(2-) + hydron  (cytosol)
   Genes: ECAGCDON_01400

128. linear diguanylate phosphodiesterase
   pGpG(3-) + water → 2 guanosine 5'-monophosphate(2-) + hydron  (cytosol)
   Genes: ECAGCDON_01195

Subsystem: Nucleotide Salvage Pathway